One subsystem of KBase model GCF_000012325.1, a genome-scale metabolic model of Colwellia psychrerythraea 34H: 12 reactions and 20 genes.
The model file names no subsystems; reactions are grouped by the subsystem or pathway that their identifiers have in BiGG, VMH, KEGG or MetaCyc, so a group may be only a fragment of its pathway.

1. Urea transport via facilitate diffusion
   Urea [extracellular space] <-> Urea [cytosol]
   Genes: CPS_RS19310

2. Cob(1)alamin transport via ABC system, EC 3.6.3.33
   H2O [cytosol] + ATP [cytosol] + Cbl [extracellular space] -> ADP [cytosol] + Phosphate [cytosol] + H+ [cytosol] + Cbl [cytosol]
   Genes: CPS_RS05170 and CPS_RS05165

3. Na+/glutamate symport
   L-Glutamate [extracellular space] + Na+ [extracellular space] <-> L-Glutamate [cytosol] + Na+ [cytosol]
   Genes: CPS_RS12025

4. nonpolar-amino-acid-transporting ATPase, EC 3.6.3.22
   H2O [cytosol] + ATP [cytosol] + L-Leucine [extracellular space] -> ADP [cytosol] + Phosphate [cytosol] + H+ [cytosol] + L-Leucine [cytosol]
   Genes: CPS_RS15220 or CPS_RS14580 or CPS_RS15230 or CPS_RS15245 or CPS_RS15235

5. spermidine transport via ABC system, EC 3.6.3.31
   H2O [cytosol] + ATP [cytosol] + Spermidine [extracellular space] -> ADP [cytosol] + Phosphate [cytosol] + H+ [cytosol] + Spermidine [cytosol]
   Genes: CPS_RS09010 and CPS_RS09040 and CPS_RS20995 and CPS_RS21005 and CPS_RS09045 and CPS_RS09035 and CPS_RS21000 and CPS_RS09050

6. D-xylose transport in via proton symport
   H+ [extracellular space] + Xylose [extracellular space] <-> H+ [cytosol] + Xylose [cytosol]
   Genes: CPS_RS16540

7. putrescine transport via ABC system, EC 3.6.3.31
   H2O [cytosol] + ATP [cytosol] + Putrescine [extracellular space] -> ADP [cytosol] + Phosphate [cytosol] + H+ [cytosol] + Putrescine [cytosol]
   Genes: CPS_RS09010 and CPS_RS09040 and CPS_RS20995 and CPS_RS09050 and CPS_RS21005 and CPS_RS09045 and CPS_RS21000 and CPS_RS09035

8. Glycine betaine transport via ABC system, EC 3.A.1.12.-
   H2O [cytosol] + ATP [cytosol] + BET [extracellular space] -> ADP [cytosol] + Phosphate [cytosol] + H+ [cytosol] + BET [cytosol]
   Genes: CPS_RS22215 or CPS_RS22025

9. nonpolar-amino-acid-transporting ATPase, EC 3.6.3.22
   H2O [cytosol] + ATP [cytosol] + L-Proline [extracellular space] -> ADP [cytosol] + Phosphate [cytosol] + H+ [cytosol] + L-Proline [cytosol]
   Genes: CPS_RS22215 or CPS_RS22025

10. nonpolar-amino-acid-transporting ATPase, EC 3.6.3.22
   H2O [cytosol] + ATP [cytosol] + L-Isoleucine [extracellular space] -> ADP [cytosol] + Phosphate [cytosol] + H+ [cytosol] + L-Isoleucine [cytosol]
   Genes: CPS_RS15220 or CPS_RS14580 or CPS_RS15230 or CPS_RS15245 or CPS_RS15235

11. nonpolar-amino-acid-transporting ATPase, EC 3.6.3.22
   H2O [cytosol] + ATP [cytosol] + L-Valine [extracellular space] -> ADP [cytosol] + Phosphate [cytosol] + H+ [cytosol] + L-Valine [cytosol]
   Genes: CPS_RS15220 or CPS_RS14580 or CPS_RS15230 or CPS_RS15245 or CPS_RS15235

12. manganese transport in via proton symport, EC 2.A.55.-.-
   Mn2+ [extracellular space] + H+ [extracellular space] -> Mn2+ [cytosol] + H+ [cytosol]

Subsystem: Transport, Inner Membrane